Pathway: Sulfur relay system - Dolichospermum sp. DL01
KEGG pathway doc04122
Organism: Dolichospermum sp. DL01 (Prokaryotes > Bacteria > Cyanobacteriota > Dolichospermum)
Genes are placed on KEGG's reference pathway by orthology. The organism may not use every step.
Only part of this genome's gene assignments is listed here.
Class: Genetic Information Processing > Folding, sorting and degradation

Ubiquitin and ubiquitin-like proteins (Ubls) are signalling messengers that control many cellular functions, such as cell proliferation, apoptosis, and DNA repair. It is suggested that Ub-protein modification evolved from prokaryotic sulfurtransfer systems. Molybdenum cofactor (Moco) and thiamin are sulfur-containing cofactors whose biosynthesis includes a key sulfur transfer step that uses unique sulfur carrier proteins, MoaD and ThiS. Ubiquitin, MoaD, and ThiS are all structurally related proteins whose C-termini are activated through adenylation by homologous E1-like enzymes. s2T biosynthesis may share similar chemistry with Moco and thiamin synthesis. In Saccharomyces cerevisiae, Urm1 and Uba4 function as part of a ubl protein conjugation system, though they have sequence homology to bacterial sulfur-transfer enzymes and the ability to function in sulfur transfer.

Interactions and regulation (reference wiring, genes placed by orthology):
* HEQ26_16300 [moaD] binds moeB.

Genes:
* mnmA (HEQ26_21550): tRNA-uridine 2-sulfurtransferase [K00566; EC 2.8.1.13]
* thiS (HEQ26_03950): sulfur carrier protein [K03154]
* HEQ26_16300: MoaD/ThiS family protein [K03636]
* moaC (HEQ26_08000): cyclic pyranopterin monophosphate synthase [K03637; EC 4.6.1.17]
* moaA (HEQ26_08655): GTP 3',8-cyclase [K03639; EC 4.1.99.22]
* moeB (HEQ26_10245): sulfur-carrier protein adenylyltransferase/sulfurtransferase [K21147; EC 2.7.7.80, 2.7.7.-, 2.8.1.11, 2.8.1.-]
